Ubiquinone and other terpenoid-quinone biosynthesis in Campylobacter jejuni subsp jejuni 1997 1
Subsystem of AGORA2 Campylobacter jejuni subsp jejuni 1997 1, a genome-scale metabolic model of Campylobacter jejuni subsp jejuni 1997 1, version 2.01. It holds 19 reactions and 8 genes.

1. S-adenosylmethione:2-demthylmenaquinone methyltransferase (menaquinone 8)
   2-Demethylmenaquinone 8 + S-Adenosyl-L-methionine <-> S-Adenosyl-L-homocysteine + H+ + Menaquinone 8  (cytosol)
   Genes: 889221.3.553.peg
   MetaNetX MNXR68360

2. Chorismate dehydratase
   chorismate -> 3-[(1-Carboxyvinyl)oxy]benzoate + H2O  (cytosol)
   Genes: 889221.3.35.peg

3. Aminodeoxyfutalosine synthase
   3-[(1-Carboxyvinyl)oxy]benzoate + S-Adenosyl-L-methionine + H2O -> 6-Amino-6-deoxyfutalosine + Bicarbonate + L-methionine  (cytosol)
   Genes: 889221.3.266.peg

4. Aminodeoxyfutalosine deaminase
   6-Amino-6-deoxyfutalosine + H2O -> Futalosinate + Ammonium  (cytosol)
   Genes: 889221.3.1388.peg

5. Futalosine hydrolase
   Futalosinate + H2O -> Dehypoxanthine futalosinate + Hypoxanthine  (cytosol)
   Genes: 889221.3.1388.peg

6. Dehypoxanthine futalosine:S-adenosyl-L-methionine oxidoreductase (cyclizing)
   S-Adenosyl-L-methionine + Dehypoxanthine futalosinate -> Cyclic dehypoxanthine futalosine + 5-Deoxyadenosine + H+ + L-methionine  (cytosol)
   Genes: 889221.3.917.peg

7. 1,4-dihydroxy-6-naphthoate synthase (predicted reaction)
   Cyclic dehypoxanthine futalosine -> 1,4-dihydroxy-6-naphthoate + D-Glyceraldehyde  (cytosol)
   Genes: 889221.3.689.peg

8. 1,4-dihydroxy-6-naphthoate octaprenyltransferase (predicted reaction)
   1,4-dihydroxy-6-naphthoate + H+ + all-trans-Octaprenyl diphosphate -> 2-Demethylmenaquinol 8 + CO2 + Diphosphate  (cytosol)
   Genes: 889221.3.825.peg or 889221.3.988.peg

9. S-adenosylmethione:2-demthylmenaquinole methyltransferase (menaquinone 8), EC 2.1.1.163
   2-Demethylmenaquinol 8 + S-Adenosyl-L-methionine -> S-Adenosyl-L-homocysteine + H+ + Menaquinol 8  (cytosol)
   MetaNetX MNXR710

10. Aminodeoxyfutalosine nucleosidase
   6-Amino-6-deoxyfutalosine + H2O -> Adenine + Dehypoxanthine futalosinate + H+  (cytosol)
   Genes: 889221.3.1388.peg

11. Chorismate pyruvate lyase, EC 4.1.3.40
   chorismate -> 4-hydroxybenzoate + Pyruvate  (cytosol)
   MetaNetX MNXR1161

12. Hydroxybenzoate octaprenyltransferase, EC 2.5.1.39
   4-hydroxybenzoate + all-trans-Octaprenyl diphosphate -> 3-Octaprenyl-4-hydroxybenzoate + Diphosphate  (cytosol)
   MetaNetX MNXR55621

13. Octaprenyl-hydroxybenzoate decarboxylase, EC 4.1.1.-
   3-Octaprenyl-4-hydroxybenzoate + H+ -> 2-Octaprenylphenol + CO2  (cytosol)
   MetaNetX MNXR3978

14. 2-Octaprenylphenol hydroxylase (anaerobic)
   2-Octaprenylphenol + 2 ATP + 3 H2O + NAD+ -> 2-Octaprenyl-6-hydroxyphenol + 2 ADP + 3 H+ + NADH + 2 phosphate  (cytosol)
   MetaNetX MNXR3981

15. 2-octaprenyl-6-hydroxyphenol methylase, EC 2.1.1.222, 2.1.1.64
   2-Octaprenyl-6-hydroxyphenol + S-Adenosyl-L-methionine -> 2-Octaprenyl-6-methoxyphenol + S-Adenosyl-L-homocysteine + H+  (cytosol)
   MetaNetX MNXR3953

16. 2-octaprenyl-6-methoxyphenol hydroxylase (anaerobic), EC 1.14.13.-
   2-Octaprenyl-6-methoxyphenol + 2 ATP + 3 H2O + NAD+ -> 2-Octaprenyl-6-methoxy-1,4-benzoquinol + 2 ADP + 3 H+ + NADH + 2 phosphate  (cytosol)

17. 2-Octaprenyl-6-methoxy-benzoquinol methylase, EC 2.1.1.201
   2-Octaprenyl-6-methoxy-1,4-benzoquinol + S-Adenosyl-L-methionine -> 2-Octaprenyl-3-methyl-6-methoxy- 1,4-benzoquinol + S-Adenosyl-L-homocysteine + H+  (cytosol)
   MetaNetX MNXR69584

18. 2-Octaprenyl-3-methyl-6-methoxy-1,4-benzoquinol hydroxylase (anaerobic), EC 1.14.13.-
   2-Octaprenyl-3-methyl-6-methoxy- 1,4-benzoquinol + 2 ATP + 3 H2O + NAD+ -> 2-Octaprenyl-3-methyl-5-hydroxy-6-methoxy-1,4-benzoquinol + 2 ADP + 3 H+ + NADH + 2 phosphate  (cytosol)
   MetaNetX MNXR69587

19. 3-Dimethylubiquinonol 3-methyltransferase, EC 2.1.1.64
   2-Octaprenyl-3-methyl-5-hydroxy-6-methoxy-1,4-benzoquinol + S-Adenosyl-L-methionine -> S-Adenosyl-L-homocysteine + H+ + Ubiquinol-8  (cytosol)
   MetaNetX MNXR1632